Pathway: Carbon fixation in photosynthetic organisms - Streptococcus suis YB51 (serotype 3)
KEGG pathway ssuy00710
Organism: Streptococcus suis YB51 (serotype 3) (Prokaryotes > Bacteria > Bacilli > Streptococcus)
Projected from a reference pathway through KEGG orthologs, so not all of it need apply to this organism.
Class: Metabolism > Energy metabolism

## Reductive pentose phosphate cycle (Calvin cycle) (module M00165, partly present)
(1) CO2 + D-Ribulose 1,5-bisphosphate => 3-Phospho-D-glycerate. Reaction R00024. No gene is listed for this step.
(2) 3-Phospho-D-glycerate => 3-Phospho-D-glyceroyl phosphate. ATP + 3-Phospho-D-glycerate <=> ADP + 3-Phospho-D-glyceroyl phosphate (R01512, EC 2.7.2.3). Catalysed by phosphoglycerate kinase: YB51_0790.
(3) 3-Phospho-D-glyceroyl phosphate => D-Glyceraldehyde 3-phosphate. D-Glyceraldehyde 3-phosphate + Orthophosphate + NAD+ <=> 3-Phospho-D-glyceroyl phosphate + NADH + H+ (R01061, EC 1.2.1.12). Catalysed by glyceraldehyde 3-phosphate dehydrogenase (phosphorylating): YB51_0780.
(4) D-Glyceraldehyde 3-phosphate <=> Glycerone phosphate (R01015, EC 5.3.1.1). Catalysed by triosephosphate isomerase (TIM): YB51_2775.
(5) D-Glyceraldehyde 3-phosphate + Glycerone phosphate => D-Fructose 1,6-bisphosphate. D-Fructose 1,6-bisphosphate <=> Glycerone phosphate + D-Glyceraldehyde 3-phosphate (R01068, EC 4.1.2.13). Catalysed by fructose-bisphosphate aldolase, class II: YB51_1695.
(6) D-Fructose 1,6-bisphosphate => D-Fructose 6-phosphate. Reaction R00762. No gene is listed for this step.
(7) D-Fructose 6-phosphate + D-Glyceraldehyde 3-phosphate <=> D-Erythrose 4-phosphate + D-Xylulose 5-phosphate (R01067, EC 2.2.1.1). Catalysed by transketolase: YB51_0920, YB51_0925, YB51_9430.
(8) D-Erythrose 4-phosphate + Glycerone phosphate => Sedoheptulose 1,7-bisphosphate. Sedoheptulose 1,7-bisphosphate <=> Glycerone phosphate + D-Erythrose 4-phosphate (R01829, EC 4.1.2.13). Catalysed by fructose-bisphosphate aldolase, class II: YB51_1695.
(9) From the product of step 7: D-Erythrose 4-phosphate + D-Fructose 6-phosphate => Sedoheptulose 7-phosphate + D-Glyceraldehyde 3-phosphate. Sedoheptulose 7-phosphate + D-Glyceraldehyde 3-phosphate <=> D-Erythrose 4-phosphate + D-Fructose 6-phosphate (R08575, EC 2.2.1.2). Catalysed by transaldolase: YB51_4310.
(10) From the product of step 8: Sedoheptulose 1,7-bisphosphate => Sedoheptulose 7-phosphate. Reaction R01845. No gene is listed for this step.
(11) Sedoheptulose 7-phosphate + D-Glyceraldehyde 3-phosphate <=> D-Ribose 5-phosphate + D-Xylulose 5-phosphate (R01641, EC 2.2.1.1). Catalysed by transketolase: YB51_0920, YB51_0925, YB51_9430.
(12) D-Ribose 5-phosphate <=> D-Ribulose 5-phosphate (R01056, EC 5.3.1.6). Catalysed by ribose 5-phosphate isomerase A: YB51_6475.
(13) From the product of step 11: D-Xylulose 5-phosphate => D-Ribulose 5-phosphate. D-Ribulose 5-phosphate <=> D-Xylulose 5-phosphate (R01529, EC 5.1.3.1). Catalysed by ribulose-phosphate 3-epimerase: YB51_9200.
(14) D-Ribulose 5-phosphate => D-Ribulose 1,5-bisphosphate. Reaction R01523. No gene is listed for this step.

## Further reactions
* Phosphoenolpyruvate => Oxaloacetate. Orthophosphate + Oxaloacetate <=> H2O + Phosphoenolpyruvate + CO2 (R00345, EC 4.1.1.31). Catalysed by phosphoenolpyruvate carboxylase: YB51_2755.
